AGORA2 Sutterella wadsworthensis 3 1 45B: Exchange/demand reaction
Organism: Sutterella wadsworthensis 3 1 45B
130 reactions and 107 genes.

1. Demand for ATP, Cytosolic
   ATP + H2O → ADP + H+ + phosphate  (cytosol)

2. DNA replication
   → DNA replication  (cytosol)
   Genes: 742821.3.peg.1224 and 742821.3.peg.1225 and 742821.3.peg.1258 and 742821.3.peg.1263 and 742821.3.peg.1387 and 742821.3.peg.1604 and 742821.3.peg.1660 and 742821.3.peg.2243 and 742821.3.peg.2348 and 742821.3.peg.2396 and 742821.3.peg.2489 and 742821.3.peg.2493 and 742821.3.peg.257 and 742821.3.peg.278 and 742821.3.peg.279 and 742821.3.peg.280 and 742821.3.peg.429 and 742821.3.peg.474 and 742821.3.peg.686

3. Protein biosynthesis
   → Protein biosynthesis  (cytosol)
   Genes: 742821.3.peg.1030 and 742821.3.peg.1045 and 742821.3.peg.1072 and 742821.3.peg.1117 and 742821.3.peg.1118 and 742821.3.peg.1120 and 742821.3.peg.1145 and 742821.3.peg.1251 and 742821.3.peg.1437 and 742821.3.peg.1440 and 742821.3.peg.1441 and 742821.3.peg.1499 and 742821.3.peg.1503 and 742821.3.peg.1504 and 742821.3.peg.1515 and 742821.3.peg.1518 and 742821.3.peg.1531 and 742821.3.peg.1606 and 742821.3.peg.1615 and 742821.3.peg.1616 and 742821.3.peg.1622 and 742821.3.peg.1661 and 742821.3.peg.1840 and 742821.3.peg.1849 and 742821.3.peg.1850 and 742821.3.peg.1851 and 742821.3.peg.1854 and 742821.3.peg.1855 and 742821.3.peg.1858 and 742821.3.peg.1859 and 742821.3.peg.1860 and 742821.3.peg.1861 and 742821.3.peg.1862 and 742821.3.peg.1863 and 742821.3.peg.1864 and 742821.3.peg.1865 and 742821.3.peg.1866 and 742821.3.peg.1867 and 742821.3.peg.1868 and 742821.3.peg.1869 and 742821.3.peg.1870 and 742821.3.peg.1871 and 742821.3.peg.1872 and 742821.3.peg.1873 and 742821.3.peg.1874 and 742821.3.peg.1875 and 742821.3.peg.1876 and 742821.3.peg.1877 and 742821.3.peg.1878 and 742821.3.peg.1880 and 742821.3.peg.1881 and 742821.3.peg.1882 and 742821.3.peg.1883 and 742821.3.peg.1885 and 742821.3.peg.2012 and 742821.3.peg.2013 and 742821.3.peg.2015 and 742821.3.peg.2016 and 742821.3.peg.2018 and 742821.3.peg.2030 and 742821.3.peg.2163 and 742821.3.peg.2350 and 742821.3.peg.2402 and 742821.3.peg.2492 and 742821.3.peg.276 and 742821.3.peg.298 and 742821.3.peg.299 and 742821.3.peg.300 and 742821.3.peg.316 and 742821.3.peg.350 and 742821.3.peg.420 and 742821.3.peg.456 and 742821.3.peg.457 and 742821.3.peg.476 and 742821.3.peg.585 and 742821.3.peg.728 and 742821.3.peg.765

4. RNA transcription
   → RNA transcription  (cytosol)
   Genes: 742821.3.peg.1063 and 742821.3.peg.1516 and 742821.3.peg.1602 and 742821.3.peg.1603 and 742821.3.peg.1657 and 742821.3.peg.1852 and 742821.3.peg.1853 and 742821.3.peg.1884 and 742821.3.peg.346 and 742821.3.peg.375 and 742821.3.peg.496

Boundary reactions, cytosol, leaves the system: 5-deoxyribose; Sodium; Biotin; 5-Deoxyadenosine; KDO(2)-lipid IV(A) with laurate.

Boundary reactions, extracellular space, both ways: 1,5-Diaminopentane; 5-Fluorouracil; 7-Aminoclonazepam; L-cysteate(1-); L-kynurenine; Adenosylcobalamin; 2-Oxoglutarate; L-alanine; L-alanyl-L-aspartate; L-alanyl-L-glutamine; L-alanyl-L-glutamate; L-alanylglycine; L-alanyl-L-histidine; L-alanyl-L-leucine; L-alanyl-L-threonine; Allantoin; 7-Amino Nitrozepam; L-arginine; L-asparagine; L-aspartate; Butyrate; butanesulfonate; calcium(2+); Cob(I)alamin; Cob(II)alamin; Cadmium; L-cysteinylglycine; Chloramphenicol; Citrate; Chloride; Carbon dioxide; Co2+; cytosine; Cu2+; Clonazepam; 2-deoxyadenosine; ethanesulfonate; 5-Fluorocytosine; Fe2+; Fe3+; Ferrichrome; Formate; Fumarate; L-glutamine; L-glutamate; Glycine; Glycyl-L-asparagine; Glycyl-L-aspartate; Glycerol 3-phosphate; Gly-Cys; Glycyl-L-glutamine; Glycyl-L-glutamate; Glycylleucine; Glycyl-L-methionine; Glycylphenylalanine; Glycylproline; Glycyl-L-tyrosine; proton; Water; Hydrogen sulfide; Hexadecanoate (n-C16:0); hexanesulfonate; Hg2+; Hypoxanthine; L-isoleucine; Indole; Isethionic acid; potassium; D-lactate; L-lactate; L-leucine; L-lysine; L-malate; D-Methionine; L-methionine; L-methionyl-L-alanine; L-Methionine Sulfoxide; magnesium; Mn2+; 3-(n-Morpholino)Propanesulfonic Acid; Menaquinone 8; methanesulfonate; Sodium; Nitrosochloramphenicol; Ammonium; NMN; Nitrite; Nitrate; Nitrazepam, Benzalin, Neozepam; O2; octadecanoate (n-C18:0); Ornithine; Lead; p-Cresol; L-phenylalanine; hydrogenphosphate; (R)-Pantothenate; Diphosphate; L-proline; Putrescine; Pyridoxal; R406; R788 (Fostamatinib); Sulfite; sulfate; Spermidine; o-Succinylbenzoate; Succinate; sulfoacetate; Taurine; Thiamin; Thymidine; trimethylamine; Trimethylamine N-oxide; thiosulfate(2-); tetradecanoate (n-C14:0); uracil; L-valine; Zinc.

Boundary reactions, cytosol, both ways: Produced biomass; Sulfur.